A KEGG organism pathway
Organism: Mycoplasmopsis fermentans PG18 (Prokaryotes > Bacteria > Mycoplasmatota > Mycoplasmopsis)
Projected from a reference pathway through KEGG orthologs, so not all of it need apply to this organism.

Genes:
MBIO_0176: glycine hydroxymethyltransferase [K00600; EC 2.1.2.1]

This pathway is Folate transport and metabolism - Mycoplasmopsis fermentans PG18.
KEGG pathway mfp04981
Class: Organismal Systems > Digestive system
